Synechocystis sp. PCC 6803 (cnapy-org/metabolic-pathway-maps): Aminosugars metabolism
Organism: Synechocystis sp. PCC 6803
6 reactions and 6 genes.

1. Glucosamine-1-phosphate N-acetyltransferase, EC 2.3.1.157, 2.3.1.4
   Acetyl-CoA + D-Glucosamine 1-phosphate → N-Acetyl-D-glucosamine 1-phosphate + CoA + H+  (cytosol)
   Genes: glmU

2. UDP-N-acetylglucosamine diphosphorylase, EC 2.7.7.23
   N-Acetyl-D-glucosamine 1-phosphate + H+ + UTP → Diphosphate + UDP-N-acetyl-D-glucosamine  (cytosol)
   Genes: glmU

3. UDP-N-acetyl-D-glucosamine 2-epimerase (Hydrolysis), EC 3.2.1.183, 5.1.3.14, 5.1.3.7
   H2O + UDP-N-acetyl-D-glucosamine ⇌ N-Acetyl-D-mannosamine + H+ + UDP  (cytosol)
   Genes: slr0624

4. UDP-N-acetylglucosamine 1-carboxyvinyltransferase, EC 2.5.1.7
   Phosphoenolpyruvate + UDP-N-acetyl-D-glucosamine → Phosphate + UDP-N-acetyl-3-O-(1-carboxyvinyl)-D-glucosamine  (cytosol)
   Genes: murZ

5. UDP-N-acetylenolpyruvoylglucosamine reductase, EC 1.3.1.98
   H+ + NADPH + UDP-N-acetyl-3-O-(1-carboxyvinyl)-D-glucosamine → NADP+ + UDP-N-acetylmuramate  (cytosol)
   Genes: slr1424

6. Phosphoglucosamine mutase, EC 5.4.2.10
   D-Glucosamine 1-phosphate ⇌ D-Glucosamine 6-phosphate  (cytosol)
   Genes: pgm or sll1758

Genes: glmU, pgm, sll1758, slr0624, murZ, slr1424